A KEGG organism pathway
Organism: Yersinia enterocolitica WA (Prokaryotes > Bacteria > Enterobacteria > Yersinia)
Derived from the reference map by orthology, which does not show that the pathway is active here.

Reaction sequence 1
1) Phosphoenolpyruvate + CO2 => Oxaloacetate. Orthophosphate + Oxaloacetate <=> H2O + Phosphoenolpyruvate + CO2 (R00345, EC 4.1.1.31). Catalysed by phosphoenolpyruvate carboxylase: CH47_3381.
2) Oxaloacetate => (S)-Malate. (S)-Malate + NAD+ <=> Oxaloacetate + NADH + H+ (R00342, EC 1.1.1.37). Catalysed by malate dehydrogenase: mdh (CH47_3061).

Reaction sequence 2 (genes listed for only part of it)
1) CO2 + D-Ribulose 1,5-bisphosphate => 3-Phospho-D-glycerate. Reaction R00024. No gene is listed for this step.
2) 3-Phospho-D-glycerate => 3-Phospho-D-glyceroyl phosphate. ATP + 3-Phospho-D-glycerate <=> ADP + 3-Phospho-D-glyceroyl phosphate (R01512, EC 2.7.2.3). Catalysed by phosphoglycerate kinase: pgk (CH47_144).
3) 3-Phospho-D-glyceroyl phosphate => D-Glyceraldehyde 3-phosphate. D-Glyceraldehyde 3-phosphate + Orthophosphate + NAD+ <=> 3-Phospho-D-glyceroyl phosphate + NADH + H+ (R01061, EC 1.2.1.12). Catalysed by glyceraldehyde 3-phosphate dehydrogenase (phosphorylating): gap (CH47_1692).
4) D-Glyceraldehyde 3-phosphate <=> Glycerone phosphate (R01015, EC 5.3.1.1). Catalysed by triosephosphate isomerase (TIM): tpiA (CH47_3405).
5) D-Glyceraldehyde 3-phosphate + Glycerone phosphate => D-Fructose 1,6-bisphosphate. D-Fructose 1,6-bisphosphate <=> Glycerone phosphate + D-Glyceraldehyde 3-phosphate (R01068, EC 4.1.2.13). Catalysed by fructose-bisphosphate aldolase, class II: fbaA (CH47_145).
6) D-Fructose 1,6-bisphosphate => D-Fructose 6-phosphate. D-Fructose 1,6-bisphosphate + H2O <=> D-Fructose 6-phosphate + Orthophosphate (R00762, EC 3.1.3.11). Catalysed by fructose-1,6-bisphosphatase II: glpX (CH47_3400); fructose-1,6-bisphosphatase I: fbp (CH47_3065).
7) D-Fructose 6-phosphate + D-Glyceraldehyde 3-phosphate <=> D-Erythrose 4-phosphate + D-Xylulose 5-phosphate (R01067, EC 2.2.1.1). Catalysed by transketolase: tkt (CH47_136), CH47_2663, CH47_2664.
8) D-Erythrose 4-phosphate + Glycerone phosphate => Sedoheptulose 1,7-bisphosphate. Sedoheptulose 1,7-bisphosphate <=> Glycerone phosphate + D-Erythrose 4-phosphate (R01829, EC 4.1.2.13). Catalysed by fructose-bisphosphate aldolase, class II: fbaA.
9) From the product of step 7: D-Erythrose 4-phosphate + D-Fructose 6-phosphate => Sedoheptulose 7-phosphate + D-Glyceraldehyde 3-phosphate. Sedoheptulose 7-phosphate + D-Glyceraldehyde 3-phosphate <=> D-Erythrose 4-phosphate + D-Fructose 6-phosphate (R08575, EC 2.2.1.2). Catalysed by transaldolase: tal (CH47_2876).
10) From the product of step 8: Sedoheptulose 1,7-bisphosphate => Sedoheptulose 7-phosphate. Reaction R01845. No gene is listed for this step.
11) Sedoheptulose 7-phosphate + D-Glyceraldehyde 3-phosphate <=> D-Ribose 5-phosphate + D-Xylulose 5-phosphate (R01641, EC 2.2.1.1). Catalysed by transketolase: tkt, CH47_2663, CH47_2664.
12) D-Ribose 5-phosphate <=> D-Ribulose 5-phosphate (R01056, EC 5.3.1.6). Catalysed by ribose 5-phosphate isomerase A: rpiA (CH47_150).
13) From the product of step 11: D-Xylulose 5-phosphate => D-Ribulose 5-phosphate. D-Ribulose 5-phosphate <=> D-Xylulose 5-phosphate (R01529, EC 5.1.3.1). Catalysed by ribulose-phosphate 3-epimerase: rpe (CH47_3761).
14) D-Ribulose 5-phosphate => D-Ribulose 1,5-bisphosphate. ATP + D-Ribulose 5-phosphate <=> ADP + D-Ribulose 1,5-bisphosphate (R01523, EC 2.7.1.19). Catalysed by phosphoribulokinase: CH47_3779.

Further reactions
- Oxaloacetate => Phosphoenolpyruvate. ATP + Oxaloacetate <=> ADP + Phosphoenolpyruvate + CO2 (R00341, EC 4.1.1.49). Catalysed by phosphoenolpyruvate carboxykinase (ATP): pckA (CH47_3745).
- (S)-Malate <=> Pyruvate + CO2. (S)-Malate + NADP+ <=> Pyruvate + CO2 + NADPH + H+ (R00216, EC 1.1.1.40). Catalysed by malate dehydrogenase (oxaloacetate-decarboxylating)(NADP+): maeB (CH47_577).

The pathway described above: Carbon fixation in photosynthetic organisms - Yersinia enterocolitica WA
KEGG pathway yew00710
Class: Metabolism > Energy metabolism

Modules complete in this genome
- CAM (Crassulacean acid metabolism), dark (M00168)
